Phenylalanine, tyrosine and tryptophan biosynthesis in Fusobacterium polymorphum
Subsystem of 76857.9 (emmamglass/Bacterial_Pathogens_GENRE_Database), a genome-scale metabolic model of Fusobacterium polymorphum. It holds 15 reactions and 17 genes.
The model file names no subsystems; reactions are grouped by the subsystem or pathway that their identifiers have in BiGG, VMH, KEGG or MetaCyc, so a group may be only a fragment of its pathway.
Identifiers like fnu:FN0044 are KEGG genes, often of other species, which seem to stand in for this genome's matching genes.

1. Shikimate 5-Dehydrogenase (rxn27110_c), EC 1.1.1.25, 1.1.1.282
   NADP + Shikimate <=> NADPH + H+ + 3-Dehydroshikimate  (cytosol)
   Genes: fnu:FN0044 or ptp:RCA23_c30470 or fnc:HMPREF0946_01902

2. 3-DEHYDROQUINATE-DEHYDRATASE-RXN (rxn30580_c), EC 4.2.1.10
   5-Dehydroquinate <=> H2O + 3-Dehydroshikimate  (cytosol)
   Genes: fhw:RN87_01895

3. L-Arogenate hydro-lyase (decarboxylating) (rxn19253_c), EC 4.2.1.51, 4.2.1.91
   Pretyrosine + H+ => H2O + CO2 + L-Phenylalanine  (cytosol)
   Genes: ipo:Ilyop_1568 or ncb:C0V82_24565 or ful:C4N20_13790

4. (1S,2R)-1-C-(Indol-3-Yl)Glycerol 3-Phosphate D-Glyceraldehyde-3-Phosphate-Lyase (rxn33281_c), EC 4.1.2.8, 4.2.1.20
   Indoleglycerol phosphate <=> indol + Glyceraldehyde3-phosphate  (cytosol)
   Genes: fhw:RN87_10065

5. L-Serine hydro-lyase (adding indoleglycerol-phosphate) (rxn30979_c), EC 4.2.1.122, 4.2.1.20
   L-Serine + indol => H2O + L-Tryptophan  (cytosol)
   Genes: fhw:RN87_10065

6. ATP:shikimate 3-phosphotransferase (rxn38710_c), EC 2.7.1.71
   ATP + Shikimate <=> 3-phosphoshikimate + ADP + H+  (cytosol)
   Genes: fnc:HMPREF0946_00301

7. 3-Phosphoshikimate 1-Carboxyvinyltransferase (rxn33166_c), EC 2.5.1.19
   Phosphoenolpyruvate + 3-phosphoshikimate => 5-O--1-Carboxyvinyl-3-phosphoshikimate + Phosphate  (cytosol)
   Genes: fhw:RN87_06725

8. Chorismate Synthase (rxn32460_c), EC 4.2.3.5
   5-O--1-Carboxyvinyl-3-phosphoshikimate => Phosphate + Chorismate  (cytosol)
   Genes: fus:HMPREF0409_00658

9. Chorismate Mutase (rxn33299_c), EC 5.4.99.5
   Chorismate => Prephenate  (cytosol)
   Genes: fhw:RN87_04270

10. Prephenate Dehydratase (rxn33346_c), EC 4.2.1.51, 4.2.1.91
   H+ + Prephenate => H2O + CO2 + Phenylpyruvate  (cytosol)
   Genes: ipo:Ilyop_1568 or ncb:C0V82_24565 or ful:C4N20_13790

11. L-arogenate:2-oxoglutarate aminotransferase (rxn37694_c), EC 2.6.1.57, 2.6.1.78
   Oxaloacetate + Pretyrosine <=> L-Aspartate + Prephenate  (cytosol)
   Genes: fnc:HMPREF0946_00904

12. ANS (rxn38043_c), EC 4.1.3.27
   L-Glutamine + Chorismate => Pyruvate + Anthranilate + L-Glutamate + H+  (cytosol)
   Genes: sen:SACE_5354 or bba:Bd0234

13. ANPRT (rxn38274_c), EC 2.4.2.18
   Anthranilate + PRPP => N-5-phosphoribosyl-anthranilate + PPi + H+  (cytosol)
   Genes: daa:AKL17_1428

14. Chorismate Pyruvate-Lyase (Amino-Accepting; Anthranilate-Forming) (rxn32242_c), EC 4.1.3.27
   NH3 + Chorismate => H2O + Pyruvate + H+ + Anthranilate  (cytosol)
   Genes: sen:SACE_5354 or bba:Bd0234

15. Dahpsyn-Rxn.N (rxn38069_c), EC 2.5.1.54, 4.1.2.15
   H2O + Phosphoenolpyruvate + D-Erythrose4-phosphate => DAHP + Phosphate  (cytosol)
   Genes: fnu:FN1562

Genes: fnu:FN0044, ptp:RCA23_c30470, fnc:HMPREF0946_01902, fhw:RN87_04270, sen:SACE_5354, bba:Bd0234, daa:AKL17_1428, fhw:RN87_01895, ipo:Ilyop_1568, ncb:C0V82_24565, ful:C4N20_13790, fhw:RN87_10065, fnc:HMPREF0946_00301, fnu:FN1562, fhw:RN87_06725, fus:HMPREF0409_00658, fnc:HMPREF0946_00904